A KEGG organism pathway
Organism: Winmispira thermophila DSM 6578 (Prokaryotes > Bacteria > Spirochaetota > Winmispira)
Derived from the reference map by orthology, which does not show that the pathway is active here.

## Reactions
Pyruvate => (S)-2-Acetolactate. (S)-2-Acetolactate + CO2 <=> 2 Pyruvate (R00226, EC 2.2.1.6). Catalysed by acetolactate synthase I/II/III large subunit: Spith_1789; acetolactate synthase I/III small subunit: Spith_1790.
Pyruvate => Acetyl-CoA. 2 Reduced ferredoxin + Acetyl-CoA + CO2 + 2 H+ <=> 2 Oxidized ferredoxin + Pyruvate + CoA (R01196, EC 1.2.7.1). Catalysed by pyruvate-ferredoxin/flavodoxin oxidoreductase: Spith_1722.
Crotonoyl-CoA => Butanoyl-CoA. Butanoyl-CoA + NAD+ <=> Crotonoyl-CoA + NADH + H+ (R01171, EC 1.3.1.44). Catalysed by enoyl-[acyl-carrier protein] reductase / trans-2-enoyl-CoA reductase (NAD+): Spith_1690.
Glutaconyl-1-CoA => Crotonoyl-CoA. Glutaconyl-1-CoA <=> Crotonoyl-CoA + CO2 (R03028, EC 1.3.8.6, 7.2.4.5). Catalysed by carboxybiotin decarboxylase: Spith_2201.

Name of this pathway: Butanoate metabolism - Winmispira thermophila DSM 6578
KEGG pathway stq00650
Class: Metabolism > Carbohydrate metabolism
